Parageobacillus_toebii_MAG_01_testmultiplegenomes (TheMEMOLab/SalmonMicrobialGenomeAtlas_SMGA): Fatty acid oxidation
Organism: Parageobacillus toebii
9 reactions and 5 genes.

1. acetyl-CoA C-acyltransferase (butanoyl-CoA) (r) (ACACT2r), EC 2.3.1.16, 2.3.1.9
   Acetyl-CoA + Butanoyl-CoA <-> 3-Oxohexanoyl-CoA + CoA  (cytosol)
   Genes: Parageobacillus_toebii_MAG_01__testmultiplegenomes.RAST.CDS.2173 or Parageobacillus_toebii_MAG_01__testmultiplegenomes.RAST.CDS.2173

2. acetyl-CoA C-acyltransferase (hexanoyl-CoA) (r) (ACACT3r), EC 2.3.1.9
   Acetyl-CoA + Hexanoyl-CoA (n-C6:0CoA) <-> 3-Oxooctanoyl-CoA + CoA  (cytosol)
   Genes: Parageobacillus_toebii_MAG_01__testmultiplegenomes.RAST.CDS.2173

3. acetyl-CoA C-acyltransferase (octanoyl-CoA) (r) (ACACT4r), EC 2.3.1.16, 2.3.1.9
   Acetyl-CoA + Octanoyl-CoA (n-C8:0CoA) <-> 3-Oxodecanoyl-CoA + CoA  (cytosol)
   Genes: Parageobacillus_toebii_MAG_01__testmultiplegenomes.RAST.CDS.2173 or Parageobacillus_toebii_MAG_01__testmultiplegenomes.RAST.CDS.2173

4. acetyl-CoA C-acyltransferase (decanoyl-CoA) (r) (ACACT5r), EC 2.3.1.9
   Acetyl-CoA + Decanoyl-CoA (n-C10:0CoA) <-> 3-Oxododecanoyl-CoA + CoA  (cytosol)
   Genes: Parageobacillus_toebii_MAG_01__testmultiplegenomes.RAST.CDS.2173 or Parageobacillus_toebii_MAG_01__testmultiplegenomes.RAST.CDS.2173

5. acetyl-CoA C-acyltransferase (dodecanoyl-CoA) (r) (ACACT6r), EC 2.3.1.16, 2.3.1.9
   Acetyl-CoA + Dodecanoyl-CoA (n-C12:0CoA) <-> 3-Oxotetradecanoyl-CoA + CoA  (cytosol)
   Genes: Parageobacillus_toebii_MAG_01__testmultiplegenomes.RAST.CDS.2173 or Parageobacillus_toebii_MAG_01__testmultiplegenomes.RAST.CDS.2173

6. acetyl-CoA C-acyltransferase (tetradecanoyl-CoA) (r) (ACACT7r), EC 2.3.1.155, 2.3.1.16, 2.3.1.9
   Acetyl-CoA + Tetradecanoyl-CoA (n-C14:0CoA) <-> 3-oxopalmitoyl-CoA(4-) + CoA  (cytosol)
   Genes: Parageobacillus_toebii_MAG_01__testmultiplegenomes.RAST.CDS.2173

7. Acetyl Coenzyme A Carboxylase (ACCOAC), EC 6.4.1.2
   Acetyl-CoA + ATP + Bicarbonate -> ADP + H+ + Malonyl-CoA + phosphate  (cytosol)
   Genes: (Parageobacillus_toebii_MAG_01__testmultiplegenomes.RAST.CDS.2242 or Parageobacillus_toebii_MAG_01__testmultiplegenomes.RAST.CDS.150 or Parageobacillus_toebii_MAG_01__testmultiplegenomes.RAST.CDS.928) or (Parageobacillus_toebii_MAG_01__testmultiplegenomes.RAST.CDS.2243 or Parageobacillus_toebii_MAG_01__testmultiplegenomes.RAST.CDS.150 or Parageobacillus_toebii_MAG_01__testmultiplegenomes.RAST.CDS.928)

8. Malonyl Coenzyme A-Acp Transacylase (MCOATA), EC 2.3.1.-, 2.3.1.0, 2.3.1.39
   acyl carrier protein + Malonyl-CoA <-> CoA + Malonyl-[acyl-carrier protein]  (cytosol)

9. Acetyl Coenzyme A Acp Transacylase (ACOATA), EC 2.3.1.-, 2.3.1.179, 2.3.1.180
   acyl carrier protein + Acetyl-CoA <-> Acetyl-ACP + CoA  (cytosol)